One subsystem of KBase model GCF_000724775.3, a genome-scale metabolic model of Lysinibacillus fusiformis: 4 reactions and 11 genes.
The model file names no subsystems; reactions are grouped by the subsystem or pathway that their identifiers have in BiGG, VMH, KEGG or MetaCyc, so a group may be only a fragment of its pathway.

1. (R,R)-Butane-2,3-diol:NAD+ oxidoreductase, EC 1.1.1.4
   NAD + BDOH ⇌ NADH + H+ + ACTN  (cytosol)
   Genes: HR49_RS08120 and HR49_RS14710

2. rxn02527, EC 1.1.1.-
   NADH + H+ + Butanal ⇌ NAD + n-Butanol  (cytosol)
   Genes: HR49_RS05445

3. (R)-Malate:NAD+ oxidoreductase (decarboxylating), EC 1.1.1.83
   NAD + D-Malate → NADH + CO2 + Pyruvate  (cytosol)
   Genes: HR49_RS15145

4. Acetoacetate:CoA ligase (AMP-forming), EC 6.2.1.16
   ATP + CoA + Acetoacetate → PPi + AMP + H+ + Acetoacetyl-CoA  (cytosol)
   Genes: HR49_RS11410 and HR49_RS21565 and HR49_RS21190 and HR49_RS03675 and HR49_RS02940 and HR49_RS04460 and HR49_RS06670

Genes: HR49_RS08120, HR49_RS14710, HR49_RS05445, HR49_RS15145, HR49_RS11410, HR49_RS21565, HR49_RS21190, HR49_RS03675, HR49_RS02940, HR49_RS04460, HR49_RS06670

Subsystem: Butanoate metabolism